Lactobacillus zymae strain ACA-DC 3411 (Tjmoutinho/Lactobacillus): Folate biosynthesis
Organism: Levilactobacillus zymae
8 reactions and 3 genes.
The model file names no subsystems; reactions are grouped by the subsystem or pathway that their identifiers have in BiGG, VMH, KEGG or MetaCyc, so a group may be only a fragment of its pathway.

1. 2-amino-4-hydroxy-6-hydroxymethyl-7,8-dihydropteridine-diphosphate:4-aminobenzoate 2-amino-4-hydroxydihydropteridine-6-methenyltransferase, EC 2.5.1.15
   ABEE + 2-Amino-4-hydroxy-6-hydroxymethyl-7-8-dihydropteridinediphosphate => PPi + H+ + Dihydropteroate  (cytosol)
   Genes: 267363_._3_._peg_._2218

2. 2-amino-4-hydroxy-6-hydroxymethyl-7,8-dihydropteridine:4-aminobenzoate 2-amino-4-hydroxydihydropteridine-6-methenyltransferase, EC 2.5.1.15
   ABEE + 6-hydroxymethyl dihydropterin <=> H2O + Dihydropteroate  (cytosol)
   Genes: 267363_._3_._peg_._2218

3. 7,8-dihydropteroate:L-glutamate ligase (ADP-forming), EC 6.3.2.12, 6.3.2.17
   ATP + L-Glutamate + Dihydropteroate => ADP + Phosphate + H+ + Dihydrofolate  (cytosol)
   Genes: 267363_._3_._peg_._1646 and 267363_._3_._peg_._1646

4. GTP 8,9-hydrolase, EC 3.5.4.16
   H2O + GTP => Formamidopyrimidine nucleoside triphosphate  (cytosol)
   Genes: 267363_._3_._peg_._2106

5. formamidopyrimidine nucleoside triphosphate amidohydrolase, EC 3.5.4.16
   H2O + Formamidopyrimidine nucleoside triphosphate <=> Formate + H+ + 2,5-Diaminopyrimidine nucleoside triphosphate  (cytosol)
   Genes: 267363_._3_._peg_._2106

6. 2,5-Diaminopyrimidine nucleoside triphosphate mutase, EC 3.5.4.16
   2,5-Diaminopyrimidine nucleoside triphosphate <=> 2,5-Diamino-6-(5'-triphosphoryl-3',4'-trihydroxy-2'-oxopentyl)- amino-4-oxopyrimidine  (cytosol)
   Genes: 267363_._3_._peg_._2106

7. 2-Amino-4-hydroxy-6-(erythro-1,2,3-trihydroxypropyl) dihydropteridine triphosphate hydrolase, EC 3.5.4.16
   2,5-Diamino-6-(5'-triphosphoryl-3',4'-trihydroxy-2'-oxopentyl)- amino-4-oxopyrimidine => H2O + 7,8-Dihydroneopterin 3'-triphosphate  (cytosol)
   Genes: 267363_._3_._peg_._2106

8. Tetrahydrofolate:L-glutamate gamma-ligase (ADP-forming), EC 6.3.2.17
   ATP + L-Glutamate + Tetrahydrofolate => ADP + Phosphate + H+ + THF-L-glutamate  (cytosol)
   Genes: 267363_._3_._peg_._1646 and 267363_._3_._peg_._1646

Genes: 267363_._3_._peg_._2218, 267363_._3_._peg_._2106, 267363_._3_._peg_._1646